One subsystem of ecoli (jotech/gapseq), a genome-scale metabolic model of an organism or community that the file does not name: 3 reactions and 4 genes.

- Chorismate <-> Isochorismate in the cytosol. Chorismate hydroxymutase (EC 5.4.4.2), encoded by NP_415125.1 or NP_416768.4.
- H2O + Isochorismate -> Pyruvate + 2,3-Dihydroxy-2,3-dihydrobenzoate in the cytosol. Isochorismate pyruvate-hydrolase (EC 3.3.2.1), encoded by NP_415127.1.
- NAD + 2,3-Dihydroxy-2,3-dihydrobenzoate <-> H+ + NADH + 2,3-Dihydroxybenzoate in the cytosol. 2,3-dihydro-2,3-dihydroxybenzoate:NAD+ oxidoreductase (EC 1.3.1.28), encoded by NP_415128.1.

Genes: NP_415128.1, NP_415125.1, NP_416768.4, NP_415127.1

Subsystem: 2,3-dihydroxybenzoate biosynthesis